HOT1A3_carveme_annotations_gapfill_model_SEED_model (wosnat/HOT1A3-model): Synthesis and degradation of ketone bodies
Organism: an organism or community that the file does not name
3 reactions and 4 genes.
The model file names no subsystems; reactions are grouped by the subsystem or pathway that their identifiers have in BiGG, VMH, KEGG or MetaCyc, so a group may be only a fragment of its pathway.

1. 3 Hydroxybutanoate NAD plus oxidoreductase, EC 1.1.1.30
   NAD + (R)-3-Hydroxybutanoate <-> NADH + H+ + Acetoacetate  (cytosol_0)
   Genes: ACZ81_RS07005

2. succinyl CoA acetoacetate CoA transferase, EC 2.8.3.5
   Succinyl-CoA + Acetoacetate <-> Succinate + Acetoacetyl-CoA  (cytosol_0)
   Genes: ACZ81_RS10090 or ACZ81_RS10085

3. S 3 hydroxy 3 methylglutaryl CoA acetoacetate lyase acetyl CoA forming, EC 4.1.3.4
   HMG-CoA <-> Acetyl-CoA + Acetoacetate  (cytosol_0)
   Genes: ACZ81_RS08250